Butanoate metabolism in Helicobacter pylori Rif1
Subsystem of Path2Models BMID000000142815, a genome-scale metabolic model of Helicobacter pylori Rif1. It holds 5 reactions and 10 genes.
The model assigns no subsystems; reactions are grouped by the KEGG pathway of their KEGG reaction, so a group may be only a fragment of its pathway. Arrows are two-way because the pipeline did not curate directions.

1. succinyl-CoA:acetoacetate CoA-transferase (MNXR3946_i), EC 2.8.3.5
   acetoacetate + succinyl-CoA(5-) <-> acetoacetyl-CoA(4-) + succinate(2-)  (intracellular)
   Genes: C695_03560 or C695_03565

2. Acetyl-CoA:acetyl-CoA C-acetyltransferase (MNXR341_i), EC 2.3.1.16, 2.3.1.9
   CoA + acetoacetyl-CoA(4-) <-> 2 acetyl-CoA(4-)  (intracellular)
   Genes: C695_03555

3. pyruvate:ferredoxin 2-oxidoreductase (CoA-acetylating) (MNXR56605_i), EC 1.2.7.-, 1.2.7.1
   H(+) + CO(2) + reduced ferredoxin + acetyl-CoA(4-) <-> CoA + oxidized ferredoxin + pyruvate  (intracellular)
   Genes: C695_05720 or C695_05725 or C695_05730 or C695_05735

4. Acetyl-CoA:formate C-acetyltransferase (MNXR4175_i), EC 1.97.1.4, 2.3.1.54
   CoA + pyruvate <-> acetyl-CoA(4-) + formate  (intracellular)
   Genes: C695_05720 or C695_05725 or C695_05730 or C695_05735

5. Succinate:ubiquinone oxidoreductase (MNXR35686_i), EC 1.3.5.1
   succinate(2-) + Ubiquinone <-> Ubiquinol + fumarate(2-)  (intracellular)
   Genes: C695_00950 or C695_00955 or C695_00960

Genes: C695_05720, C695_05725, C695_05730, C695_05735, C695_03555, C695_03560, C695_03565, C695_00950, C695_00955, C695_00960